guanosine nucleotides degradation III in an organism that the file does not name
Subsystem of halo_metacycmodel_60 (Halo-GEM), a genome-scale metabolic model of an organism that the file does not name. It holds 3 reactions and 4 genes.

- GMP + H2O -> guanosine + phosphate in the system. guanosine-5'-phosphate phosphohydrolase;GMP 5'-nucleotidase;5'-GMP-nucleotidase (EC 3.1.3.5), encoded by g0621.
- guanosine + phosphate <-> guanine + alpha-D-ribose-1-phosphate in the system. guanosine phosphorylase (EC 2.4.2.15, 2.4.2.1), encoded by g2888.
- guanine + H+ + H2O -> ammonium + xanthine in the system. guanine deaminase (EC 3.5.4.3), encoded by g2278 or g3712.